A KEGG organism pathway
Organism: Alistipes indistinctus (Prokaryotes > Bacteria > Bacteroidota > Alistipes) (part 3 of 6)
Genes are placed on KEGG's reference pathway by orthology. The organism may not use every step.

Reaction sequence 37 (genes listed for only part of it)
(9) KDO2-lipid IVA <=> Lauroyl-KDO2-lipid IV(A). Dodecanoyl-[acyl-carrier protein] + KDO2-lipid IVA <=> Lauroyl-KDO2-lipid IV(A) + Acyl-carrier protein (R05146, EC 2.3.1.241). Catalysed by Kdo2-lipid IVA lauroyltransferase/acyltransferase: AI2BBH_01090.
(10) Lauroyl-KDO2-lipid IV(A) <=> KDO2-lipid A. Reaction R05075. No gene is listed for this step.

Reaction sequence 38 (genes listed for only part of it)
(1) L-Aspartate <=> 4-Phospho-L-aspartate. Reaction R00480 (lysC, AI2BBH_11490, AI2BBH_21210, thrA), as in step 1 of reaction sequence 6.
(2) 4-Phospho-L-aspartate <=> L-Aspartate 4-semialdehyde. Reaction R02291 (asd), as in step 2 of reaction sequence 6.
(3) L-Aspartate 4-semialdehyde <=> (2S,4S)-4-Hydroxy-2,3,4,5-tetrahydrodipicolinate. Reaction R10147 (dapA), as in step 3 of reaction sequence 6.
(4) (2S,4S)-4-Hydroxy-2,3,4,5-tetrahydrodipicolinate <=> 2,3,4,5-Tetrahydrodipicolinate. Reaction R04198 (AI2BBH_23890), as in step 4 of reaction sequence 6. Alternatively: Reaction R04199 (AI2BBH_23890), as in step 4 of reaction sequence 6.
(5) 2,3,4,5-Tetrahydrodipicolinate <=> N-Succinyl-2-L-amino-6-oxoheptanedioate. Succinyl-CoA + 2,3,4,5-Tetrahydrodipicolinate + H2O <=> CoA + N-Succinyl-2-L-amino-6-oxoheptanedioate (R04365, EC 2.3.1.117). Catalysed by 2,3,4,5-tetrahydropyridine-2,6-dicarboxylate N-succinyltransferase: dapD (AI2BBH_06950).
(6) N-Succinyl-2-L-amino-6-oxoheptanedioate <=> N-Succinyl-LL-2,6-diaminoheptanedioate. N-Succinyl-LL-2,6-diaminoheptanedioate + 2-Oxoglutarate <=> N-Succinyl-2-L-amino-6-oxoheptanedioate + L-Glutamate (R04475, EC 2.6.1.17). Catalysed by acetylornithine/N-succinyldiaminopimelate aminotransferase: AI2BBH_16330.
(7) N-Succinyl-LL-2,6-diaminoheptanedioate <=> LL-2,6-Diaminoheptanedioate. Reaction R02734. No gene is listed for this step.
(8) LL-2,6-Diaminoheptanedioate <=> meso-2,6-Diaminoheptanedioate. Reaction R02735 (dapF), as in step 6 of reaction sequence 6.
(9) meso-2,6-Diaminoheptanedioate <=> L-Lysine. Reaction R00451 (lysA), as in step 7 of reaction sequence 6.

Reaction sequence 39 (genes listed for only part of it)
(1) L-Aspartate <=> 4-Phospho-L-aspartate. Reaction R00480 (lysC, AI2BBH_11490, AI2BBH_21210, thrA), as in step 1 of reaction sequence 6.
(2) 4-Phospho-L-aspartate <=> L-Aspartate 4-semialdehyde. Reaction R02291 (asd), as in step 2 of reaction sequence 6.
(3) L-Aspartate 4-semialdehyde <=> L-Homoserine. Reaction R01773 (thrA), as in step 3 of reaction sequence 10. Alternatively: Reaction R01775 (thrA), as in step 3 of reaction sequence 10.
(4) L-Homoserine <=> O-Succinyl-L-homoserine. Succinyl-CoA + L-Homoserine <=> CoA + O-Succinyl-L-homoserine (R01777, EC 2.3.1.46). Catalysed by homoserine O-acetyltransferase/O-succinyltransferase: metX (AI2BBH_06090).
(5) O-Succinyl-L-homoserine <=> L-Cystathionine. Reaction R03260. No gene is listed for this step.
(6) From the product of step 3: L-Homoserine <=> O-Phospho-L-homoserine. Reaction R01771 (thrB), as in step 4 of reaction sequence 10.
(7) O-Phospho-L-homoserine <=> L-Cystathionine. Reaction R13363. No gene is listed for this step.
(8) L-Cystathionine <=> L-Homocysteine. L-Cystathionine + H2O <=> L-Homocysteine + Ammonia + Pyruvate (R01286, EC 4.4.1.13). Catalysed by cysteine-S-conjugate beta-lyase: AI2BBH_10240.
(9) L-Homocysteine <=> L-Methionine. 5-Methyltetrahydrofolate + L-Homocysteine <=> Tetrahydrofolate + L-Methionine (R00946, EC 2.1.1.13). Catalysed by 5-methyltetrahydrofolate--homocysteine methyltransferase: metH (AI2BBH_14400).

Reaction sequence 40 (genes listed for only part of it)
(1) Malonyl-[acyl-carrier protein] <=> Malonyl-[acp] methyl ester. S-Adenosyl-L-methionine + Malonyl-[acyl-carrier protein] <=> S-Adenosyl-L-homocysteine + Malonyl-[acp] methyl ester (R09543, EC 2.1.1.197). Catalysed by malonyl-CoA O-methyltransferase: bioC (AI2BBH_19890).
(2) Malonyl-[acp] methyl ester <=> 3-Ketoglutaryl-[acp] methyl ester. Malonyl-[acp] methyl ester + Malonyl-[acyl-carrier protein] <=> 3-Ketoglutaryl-[acp] methyl ester + CO2 + Acyl-carrier protein (R10115, EC 2.3.1.179). Catalysed by 3-oxoacyl-[acyl-carrier-protein] synthase II: fabF.
(3) 3-Ketoglutaryl-[acp] methyl ester <=> 3-Hydroxyglutaryl-[acp] methyl ester. 3-Ketoglutaryl-[acp] methyl ester + NADPH + H+ <=> 3-Hydroxyglutaryl-[acp] methyl ester + NADP+ (R10116, EC 1.1.1.100). Catalysed by 3-oxoacyl-[acyl-carrier protein] reductase: AI2BBH_21900.
(4) 3-Hydroxyglutaryl-[acp] methyl ester <=> Enoylglutaryl-[acp] methyl ester. Reaction R10117. No gene is listed for this step.
(5) Enoylglutaryl-[acp] methyl ester <=> Glutaryl-[acp] methyl ester. Enoylglutaryl-[acp] methyl ester + NADPH + H+ <=> Glutaryl-[acp] methyl ester + NADP+ (R10118, EC 1.3.1.10). Catalysed by enoyl-[acyl-carrier protein] reductase I: AI2BBH_03860.
(6) Glutaryl-[acp] methyl ester <=> 3-Ketopimeloyl-[acp] methyl ester. Glutaryl-[acp] methyl ester + Malonyl-[acyl-carrier protein] <=> 3-Ketopimeloyl-[acp] methyl ester + CO2 + Acyl-carrier protein (R10119, EC 2.3.1.179). Catalysed by 3-oxoacyl-[acyl-carrier-protein] synthase II: fabF.
(7) 3-Ketopimeloyl-[acp] methyl ester <=> 3-Hydroxypimeloyl-[acp] methyl ester. 3-Ketopimeloyl-[acp] methyl ester + NADPH + H+ <=> 3-Hydroxypimeloyl-[acp] methyl ester + NADP+ (R10120, EC 1.1.1.100). Catalysed by 3-oxoacyl-[acyl-carrier protein] reductase: AI2BBH_21900.
(8) 3-Hydroxypimeloyl-[acp] methyl ester <=> Enoylpimeloyl-[acp] methyl ester. Reaction R10121. No gene is listed for this step.
(9) Enoylpimeloyl-[acp] methyl ester <=> Pimeloyl-[acyl-carrier protein] methyl ester. Enoylpimeloyl-[acp] methyl ester + NADPH + H+ <=> Pimeloyl-[acyl-carrier protein] methyl ester + NADP+ (R10122, EC 1.3.1.10). Catalysed by enoyl-[acyl-carrier protein] reductase I: AI2BBH_03860.
(10) Pimeloyl-[acyl-carrier protein] methyl ester <=> Pimeloyl-[acyl-carrier protein]. Pimeloyl-[acyl-carrier protein] methyl ester + H2O <=> Pimeloyl-[acyl-carrier protein] + Methanol (R09725, EC 3.1.1.85). Catalysed by pimeloyl-[acyl-carrier protein] methyl ester esterase: AI2BBH_19900.

Reaction sequence 41 (genes listed for only part of it)
(1) D-Glyceraldehyde 3-phosphate + Pyruvate <=> 1-Deoxy-D-xylulose 5-phosphate. Pyruvate + D-Glyceraldehyde 3-phosphate <=> 1-Deoxy-D-xylulose 5-phosphate + CO2 (R05636, EC 2.2.1.7). Catalysed by 1-deoxy-D-xylulose-5-phosphate synthase: dxs_1 (AI2BBH_11760), dxs_2 (AI2BBH_20500).
(2) 1-Deoxy-D-xylulose 5-phosphate <=> 2-C-Methyl-D-erythritol 4-phosphate. 2-C-Methyl-D-erythritol 4-phosphate + NADP+ <=> 1-Deoxy-D-xylulose 5-phosphate + NADPH + H+ (R05688, EC 1.1.1.267). Catalysed by 1-deoxy-D-xylulose-5-phosphate reductoisomerase: dxr (AI2BBH_10840).
(3) 2-C-Methyl-D-erythritol 4-phosphate <=> 4-(Cytidine 5'-diphospho)-2-C-methyl-D-erythritol. Reaction R05633. No gene is listed for this step.
(4) 4-(Cytidine 5'-diphospho)-2-C-methyl-D-erythritol <=> 2-Phospho-4-(cytidine 5'-diphospho)-2-C-methyl-D-erythritol. 4-(Cytidine 5'-diphospho)-2-C-methyl-D-erythritol + ATP <=> 2-Phospho-4-(cytidine 5'-diphospho)-2-C-methyl-D-erythritol + ADP (R05634, EC 2.7.1.148). Catalysed by 4-diphosphocytidyl-2-C-methyl-D-erythritol kinase: ispE (AI2BBH_20070).
(5) 2-Phospho-4-(cytidine 5'-diphospho)-2-C-methyl-D-erythritol <=> 2-C-Methyl-D-erythritol 2,4-cyclodiphosphate. 2-Phospho-4-(cytidine 5'-diphospho)-2-C-methyl-D-erythritol <=> 2-C-Methyl-D-erythritol 2,4-cyclodiphosphate + CMP (R05637, EC 4.6.1.12). Catalysed by 2-C-methyl-D-erythritol 2,4-cyclodiphosphate synthase: ispF (AI2BBH_00860).
(6) 2-C-Methyl-D-erythritol 2,4-cyclodiphosphate <=> 1-Hydroxy-2-methyl-2-butenyl 4-diphosphate. 2-C-Methyl-D-erythritol 2,4-cyclodiphosphate + 2 Reduced ferredoxin <=> 1-Hydroxy-2-methyl-2-butenyl 4-diphosphate + H2O + 2 Oxidized ferredoxin (R08689, EC 1.17.7.1). Catalysed by (E)-4-hydroxy-3-methylbut-2-enyl-diphosphate synthase: AI2BBH_06250. Alternatively: 1-Hydroxy-2-methyl-2-butenyl 4-diphosphate + H2O + Oxidized flavodoxin <=> 2-C-Methyl-D-erythritol 2,4-cyclodiphosphate + Reduced flavodoxin (R10859, EC 1.17.7.3). Catalysed by (E)-4-hydroxy-3-methylbut-2-enyl-diphosphate synthase: AI2BBH_06250.
(7) 1-Hydroxy-2-methyl-2-butenyl 4-diphosphate <=> Isopentenyl diphosphate. 1-Hydroxy-2-methyl-2-butenyl 4-diphosphate + 2 Reduced ferredoxin + 2 H+ <=> Isopentenyl diphosphate + 2 Oxidized ferredoxin + H2O (R05884, EC 1.17.7.4). Catalysed by 4-hydroxy-3-methylbut-2-en-1-yl diphosphate reductase: ispH (AI2BBH_11890).
(8) Isopentenyl diphosphate <=> Dimethylallyl diphosphate. Reaction R01123. No gene is listed for this step.

Reaction sequence 42 (genes listed for only part of it)
(1) GTP <=> 2,5-Diamino-6-(5-phospho-D-ribosylamino)pyrimidin-4(3H)-one. GTP + 4 H2O <=> Formate + 2,5-Diamino-6-(5-phospho-D-ribosylamino)pyrimidin-4(3H)-one + 2 Orthophosphate (R00425, EC 3.5.4.25). Catalysed by 3,4-dihydroxy 2-butanone 4-phosphate synthase / GTP cyclohydrolase II: ribBA (AI2BBH_23630).
(2) 2,5-Diamino-6-(5-phospho-D-ribosylamino)pyrimidin-4(3H)-one <=> 5-Amino-6-(5'-phosphoribosylamino)uracil. Reaction R03459. No gene is listed for this step.
(3) 5-Amino-6-(5'-phosphoribosylamino)uracil <=> 5-Amino-6-(5'-phospho-D-ribitylamino)uracil. Reaction R03458. No gene is listed for this step.
(4) 5-Amino-6-(5'-phospho-D-ribitylamino)uracil <=> 5-Amino-6-(1-D-ribitylamino)uracil. Reaction R07280. No gene is listed for this step.
(5) New starting compound: D-Ribulose 5-phosphate <=> L-3,4-Dihydroxybutan-2-one 4-phosphate. D-Ribulose 5-phosphate <=> L-3,4-Dihydroxybutan-2-one 4-phosphate + Formate (R07281, EC 4.1.99.12). Catalysed by 3,4-dihydroxy 2-butanone 4-phosphate synthase / GTP cyclohydrolase II: ribBA.
(6) 5-Amino-6-(1-D-ribitylamino)uracil + L-3,4-Dihydroxybutan-2-one 4-phosphate <=> 6,7-Dimethyl-8-(D-ribityl)lumazine. 5-Amino-6-(1-D-ribitylamino)uracil + L-3,4-Dihydroxybutan-2-one 4-phosphate <=> 6,7-Dimethyl-8-(D-ribityl)lumazine + 2 H2O + Orthophosphate (R04457, EC 2.5.1.78). Catalysed by 6,7-dimethyl-8-ribityllumazine synthase: AI2BBH_02530.
(7) 6,7-Dimethyl-8-(D-ribityl)lumazine <=> Riboflavin. 2 6,7-Dimethyl-8-(D-ribityl)lumazine <=> Riboflavin + 5-Amino-6-(1-D-ribitylamino)uracil (R00066, EC 2.5.1.9). Catalysed by riboflavin synthase: AI2BBH_09210.
(8) Riboflavin <=> FMN. ATP + Riboflavin <=> ADP + FMN (R00549, EC 2.7.1.26). Catalysed by riboflavin kinase: AI2BBH_12630; riboflavin kinase / FMN adenylyltransferase: AI2BBH_00890.
(9) FMN <=> FAD. ATP + FMN <=> Diphosphate + FAD (R00161, EC 2.7.7.2). Catalysed by riboflavin kinase / FMN adenylyltransferase: AI2BBH_00890.

Reaction sequence 43 (genes listed for only part of it)
(1) Sulfur-carrier protein <=> Adenylyl-[sulfur-carrier protein]. Reaction R07459. No gene is listed for this step.
(2) Adenylyl-[sulfur-carrier protein] <=> Thiocarboxy-[sulfur-carrier protein]. Reaction R07461. No gene is listed for this step.
(3) New starting compound: L-Tyrosine <=> Iminoglycine. L-Tyrosine + S-Adenosyl-L-methionine + Reduced acceptor <=> Iminoglycine + 4-Cresol + 5'-Deoxyadenosine + L-Methionine + Acceptor (R10246, EC 4.1.99.19). Catalysed by 2-iminoacetate synthase: thiH (AI2BBH_06170).
(4) 1-Deoxy-D-xylulose 5-phosphate + Iminoglycine + Thiocarboxy-[sulfur-carrier protein] <=> 2-[(2R,5Z)-2-Carboxy-4-methylthiazol-5(2H)-ylidene]ethyl phosphate. 1-Deoxy-D-xylulose 5-phosphate + Iminoglycine + Thiocarboxy-[sulfur-carrier protein] <=> 2-[(2R,5Z)-2-Carboxy-4-methylthiazol-5(2H)-ylidene]ethyl phosphate + Sulfur-carrier protein + 2 H2O (R10247, EC 2.8.1.10). Catalysed by thiazole synthase: thiG (AI2BBH_06160).
(5) 2-[(2R,5Z)-2-Carboxy-4-methylthiazol-5(2H)-ylidene]ethyl phosphate <=> 2-(2-Carboxy-4-methylthiazol-5-yl)ethyl phosphate. Reaction R09977. No gene is listed for this step.
(6) New starting compound: Aminoimidazole ribotide <=> 4-Amino-2-methyl-5-(phosphooxymethyl)pyrimidine. Aminoimidazole ribotide + S-Adenosyl-L-methionine <=> 4-Amino-2-methyl-5-(phosphooxymethyl)pyrimidine + 5'-Deoxyadenosine + L-Methionine + Formate + CO (R03472, EC 4.1.99.17). Catalysed by phosphomethylpyrimidine synthase: thiC (AI2BBH_09020).
(7) 4-Amino-2-methyl-5-(phosphooxymethyl)pyrimidine <=> 4-Amino-5-hydroxymethyl-2-methylpyrimidine diphosphate. ATP + 4-Amino-2-methyl-5-(phosphooxymethyl)pyrimidine <=> ADP + 4-Amino-5-hydroxymethyl-2-methylpyrimidine diphosphate (R04509, EC 2.7.4.7). Catalysed by hydroxymethylpyrimidine/phosphomethylpyrimidine kinase: AI2BBH_21710.
(8) 4-Amino-5-hydroxymethyl-2-methylpyrimidine diphosphate + 2-(2-Carboxy-4-methylthiazol-5-yl)ethyl phosphate <=> Thiamin monophosphate. 4-Amino-5-hydroxymethyl-2-methylpyrimidine diphosphate + 2-(2-Carboxy-4-methylthiazol-5-yl)ethyl phosphate <=> Thiamin monophosphate + Diphosphate + CO2 (R10712, EC 2.5.1.3). Catalysed by thiamine-phosphate pyrophosphorylase: AI2BBH_06150.
(9) Thiamin monophosphate <=> Thiamin diphosphate. ATP + Thiamin monophosphate <=> ADP + Thiamin diphosphate (R00617, EC 2.7.4.16). Catalysed by thiamine-monophosphate kinase: thiL_1 (AI2BBH_03170), thiL_2 (AI2BBH_21720).

Reaction sequence 44 (genes listed for only part of it)
(1) L-Glutamate <=> N-Acetyl-L-glutamate. Reaction R00259. No gene is listed for this step.
(2) N-Acetyl-L-glutamate <=> N-Acetyl-L-glutamate 5-phosphate. ATP + N-Acetyl-L-glutamate <=> ADP + N-Acetyl-L-glutamate 5-phosphate (R02649, EC 2.7.2.8). Catalysed by acetylglutamate kinase: argB (AI2BBH_16340).
(3) N-Acetyl-L-glutamate 5-phosphate <=> N-Acetyl-L-glutamate 5-semialdehyde. N-Acetyl-L-glutamate 5-semialdehyde + Orthophosphate + NADP+ <=> N-Acetyl-L-glutamate 5-phosphate + NADPH + H+ (R03443, EC 1.2.1.38). Catalysed by N-acetyl-gamma-glutamyl-phosphate reductase: argC (AI2BBH_16320).
(4) N-Acetyl-L-glutamate 5-semialdehyde <=> N-Acetylornithine. N-Acetylornithine + 2-Oxoglutarate <=> N-Acetyl-L-glutamate 5-semialdehyde + L-Glutamate (R02283, EC 2.6.1.11). Catalysed by acetylornithine/N-succinyldiaminopimelate aminotransferase: AI2BBH_16330.
(5) N-Acetylornithine + Carbamoyl phosphate <=> N-Acetyl-L-citrulline. Reaction R07245. No gene is listed for this step.
(6) N-Acetyl-L-citrulline <=> L-Citrulline. N-Acetyl-L-citrulline + H2O <=> Acetate + L-Citrulline (R09107, EC 3.5.1.16). Catalysed by acetylornithine deacetylase: AI2BBH_16040.
(7) L-Citrulline + L-Aspartate <=> N-(L-Arginino)succinate. Reaction R01954 (AI2BBH_16310), as in step 2 of reaction sequence 26.
(8) N-(L-Arginino)succinate <=> L-Arginine + Fumarate. Reaction R01086 (argH), as in step 3 of reaction sequence 26.

Reaction sequence 45 (genes listed for only part of it)
(1) GTP <=> Formamidopyrimidine nucleoside triphosphate. Reaction R00428 (folE), as in step 1 of reaction sequence 2.
(2) Formamidopyrimidine nucleoside triphosphate <=> 2,5-Diaminopyrimidine nucleoside triphosphate. Reaction R05046 (folE), as in step 2 of reaction sequence 2.
(3) 2,5-Diaminopyrimidine nucleoside triphosphate <=> 2,5-Diamino-6-(5'-triphosphoryl-3',4'-trihydroxy-2'-oxopentyl)-amino-4-oxopyrimidine. Reaction R05048 (folE), as in step 3 of reaction sequence 2.
(4) 2,5-Diamino-6-(5'-triphosphoryl-3',4'-trihydroxy-2'-oxopentyl)-amino-4-oxopyrimidine <=> 7,8-Dihydroneopterin 3'-triphosphate. Reaction R04639 (folE), as in step 4 of reaction sequence 2.
(5) 7,8-Dihydroneopterin 3'-triphosphate <=> 6-Carboxy-5,6,7,8-tetrahydropterin. 7,8-Dihydroneopterin 3'-triphosphate + H2O <=> 6-Carboxy-5,6,7,8-tetrahydropterin + Acetaldehyde + Triphosphate (R09959, EC 4.1.2.50). Catalysed by 6-pyruvoyltetrahydropterin/6-carboxytetrahydropterin synthase: AI2BBH_05380.
(6) 6-Carboxy-5,6,7,8-tetrahydropterin <=> 7-Carboxy-7-carbaguanine. 6-Carboxy-5,6,7,8-tetrahydropterin <=> 7-Carboxy-7-carbaguanine + Ammonia (R10002, EC 4.3.99.3). Catalysed by 7-carboxy-7-deazaguanine synthase: queE (AI2BBH_21690).
(7) 7-Carboxy-7-carbaguanine <=> 7-Cyano-7-carbaguanine. Reaction R09978. No gene is listed for this step.
(8) 7-Cyano-7-carbaguanine <=> 7-Aminomethyl-7-carbaguanine. Reaction R07605. No gene is listed for this step.

Reaction sequence 46 (genes listed for only part of it)
(1) Phosphoenolpyruvate + D-Erythrose 4-phosphate <=> 2-Dehydro-3-deoxy-D-arabino-heptonate 7-phosphate. Reaction R01826. No gene is listed for this step.
(2) 2-Dehydro-3-deoxy-D-arabino-heptonate 7-phosphate <=> 3-Dehydroquinate. 2-Dehydro-3-deoxy-D-arabino-heptonate 7-phosphate <=> 3-Dehydroquinate + Orthophosphate (R03083, EC 4.2.3.4). Catalysed by 3-dehydroquinate synthase: aroB (AI2BBH_14990).
(3) 3-Dehydroquinate <=> 3-Dehydroshikimate. 3-Dehydroquinate <=> 3-Dehydroshikimate + H2O (R03084, EC 4.2.1.10). Catalysed by 3-dehydroquinate dehydratase II: aroQ (AI2BBH_21730).
(4) 3-Dehydroshikimate <=> Shikimate. Reaction R02413. No gene is listed for this step.
(5) Shikimate <=> Shikimate 3-phosphate. ATP + Shikimate <=> ADP + Shikimate 3-phosphate (R02412, EC 2.7.1.71). Catalysed by shikimate kinase: aroK (AI2BBH_15230).
(6) Shikimate 3-phosphate <=> 5-O-(1-Carboxyvinyl)-3-phosphoshikimate. Phosphoenolpyruvate + Shikimate 3-phosphate <=> Orthophosphate + 5-O-(1-Carboxyvinyl)-3-phosphoshikimate (R03460, EC 2.5.1.19). Catalysed by 3-phosphoshikimate 1-carboxyvinyltransferase: aroA (AI2BBH_19130).
(7) 5-O-(1-Carboxyvinyl)-3-phosphoshikimate <=> Chorismate. 5-O-(1-Carboxyvinyl)-3-phosphoshikimate <=> Chorismate + Orthophosphate (R01714, EC 4.2.3.5). Catalysed by chorismate synthase: aroC (AI2BBH_19120).

Reaction sequence 47 (genes listed for only part of it)
(1) IMP <=> Xanthosine 5'-phosphate. IMP + NAD+ + H2O <=> Xanthosine 5'-phosphate + NADH + H+ (R01130, EC 1.1.1.205). Catalysed by IMP dehydrogenase: guaB (AI2BBH_00900).
(2) Xanthosine 5'-phosphate <=> GMP. ATP + Xanthosine 5'-phosphate + Ammonia <=> AMP + Diphosphate + GMP (R01230, EC 6.3.5.2). Catalysed by GMP synthase (glutamine-hydrolysing): guaA (AI2BBH_21180). Alternatively: ATP + Xanthosine 5'-phosphate + L-Glutamine + H2O <=> AMP + Diphosphate + GMP + L-Glutamate (R01231, EC 6.3.5.2). Catalysed by GMP synthase (glutamine-hydrolysing): guaA.
(3) GMP <=> GDP. ATP + GMP <=> ADP + GDP (R00332, EC 2.7.4.8). Catalysed by guanylate kinase: gmk (AI2BBH_23750).
(4) GDP <=> GTP. Reaction R00330. No gene is listed for this step.

Reaction sequence 48 (genes listed for only part of it)
(1) D-Glucuronate <=> D-Fructuronate (R01482, EC 5.3.1.12). Catalysed by glucuronate isomerase: uxaC (AI2BBH_10710).
(2) D-Fructuronate <=> D-Mannonate. Reaction R02454. No gene is listed for this step.
(3) D-Mannonate <=> 2-Dehydro-3-deoxy-D-gluconate. D-Mannonate <=> 2-Dehydro-3-deoxy-D-gluconate + H2O (R05606, EC 4.2.1.8). Catalysed by mannonate dehydratase: uxuA (AI2BBH_15720).
(4) 2-Dehydro-3-deoxy-D-gluconate <=> 2-Dehydro-3-deoxy-6-phospho-D-gluconate. ATP + 2-Dehydro-3-deoxy-D-gluconate <=> ADP + 2-Dehydro-3-deoxy-6-phospho-D-gluconate (R01541, EC 2.7.1.45). Catalysed by 2-dehydro-3-deoxygluconokinase: AI2BBH_10720.
(5) 2-Dehydro-3-deoxy-6-phospho-D-gluconate <=> Pyruvate + D-Glyceraldehyde 3-phosphate. 2-Dehydro-3-deoxy-6-phospho-D-gluconate <=> D-Glyceraldehyde 3-phosphate + Pyruvate (R05605, EC 4.1.2.14). Catalysed by 2-dehydro-3-deoxyphosphogluconate aldolase / (4S)-4-hydroxy-2-oxoglutarate aldolase: AI2BBH_10730.

Reaction sequence 49 (genes listed for only part of it)
(1) L-Valine <=> 3-Methyl-2-oxobutanoic acid. Reaction R01214 (AI2BBH_08170), as in step 5 of reaction sequence 3.
(2) 3-Methyl-2-oxobutanoic acid <=> 2-Dehydropantoate. 5,10-Methylenetetrahydrofolate + 3-Methyl-2-oxobutanoic acid + H2O <=> Tetrahydrofolate + 2-Dehydropantoate (R01226, EC 2.1.2.11). Catalysed by 3-methyl-2-oxobutanoate hydroxymethyltransferase: panB (AI2BBH_19380).
(3) 2-Dehydropantoate <=> (R)-Pantoate. Reaction R02472. No gene is listed for this step.
(4) New starting compound: L-Aspartate <=> beta-Alanine. L-Aspartate <=> beta-Alanine + CO2 (R00489, EC 4.1.1.11, 4.1.1.15). Catalysed by aspartate 1-decarboxylase: panD (AI2BBH_07690); glutamate decarboxylase: AI2BBH_23050.
(5) (R)-Pantoate + beta-Alanine <=> Pantothenate. ATP + (R)-Pantoate + beta-Alanine <=> AMP + Diphosphate + Pantothenate (R02473, EC 6.3.2.1). Catalysed by pantoate--beta-alanine ligase: panC (AI2BBH_07700).

Reaction sequence 50 (genes listed for only part of it)
(1) D-Erythrose 4-phosphate <=> 4-Phospho-D-erythronate. Reaction R01825. No gene is listed for this step.
(2) 4-Phospho-D-erythronate <=> 2-Oxo-3-hydroxy-4-phosphobutanoate. 4-Phospho-D-erythronate + NAD+ <=> 2-Oxo-3-hydroxy-4-phosphobutanoate + NADH + H+ (R04210, EC 1.1.1.290). Catalysed by erythronate-4-phosphate dehydrogenase: pdxB (AI2BBH_02610).
(3) 2-Oxo-3-hydroxy-4-phosphobutanoate <=> O-Phospho-4-hydroxy-L-threonine. O-Phospho-4-hydroxy-L-threonine + 2-Oxoglutarate <=> 2-Oxo-3-hydroxy-4-phosphobutanoate + L-Glutamate (R05085, EC 2.6.1.52). Catalysed by phosphoserine aminotransferase: serC (AI2BBH_23730).
(4) O-Phospho-4-hydroxy-L-threonine <=> 2-Amino-3-oxo-4-phosphonooxybutyrate. Reaction R05681. No gene is listed for this step.
(5) 2-Amino-3-oxo-4-phosphonooxybutyrate <=> 3-Amino-2-oxopropyl phosphate. Reaction R07406. No gene is listed for this step.
(6) 3-Amino-2-oxopropyl phosphate <=> Pyridoxine phosphate. 3-Amino-2-oxopropyl phosphate + 1-Deoxy-D-xylulose 5-phosphate <=> Pyridoxine phosphate + Orthophosphate + 2 H2O (R05838, EC 2.6.99.2). Catalysed by pyridoxine 5-phosphate synthase: pdxJ (AI2BBH_19520).
(7) Pyridoxine phosphate <=> Pyridoxal phosphate. Pyridoxine phosphate + Oxygen <=> Hydrogen peroxide + Pyridoxal phosphate (R00278, EC 1.4.3.5). Catalysed by pyridoxamine 5'-phosphate oxidase: pdxH (AI2BBH_19070).

Reaction sequence 51 (genes listed for only part of it)
(1) Acetyl-CoA <=> Malonyl-CoA. ATP + Acetyl-CoA + HCO3- <=> ADP + Orthophosphate + Malonyl-CoA (R00742, EC 6.4.1.2). Catalysed by acetyl-CoA carboxylase, biotin carboxylase subunit: AI2BBH_01460.
(2) Malonyl-CoA <=> Malonyl-[acyl-carrier protein]. Malonyl-CoA + Acyl-carrier protein <=> CoA + Malonyl-[acyl-carrier protein] (R01626, EC 2.3.1.39). Catalysed by [acyl-carrier-protein] S-malonyltransferase: AI2BBH_15190.
(3) From the substrate of step 1: Acetyl-CoA <=> Acetyl-[acyl-carrier protein]. Reaction R01624. No gene is listed for this step.
(4) Acetyl-[acyl-carrier protein] + Malonyl-[acyl-carrier protein] <=> Acetoacetyl-[acp]. Reaction R04355 (fabF), as in step 1 of reaction sequence 1.
- Alternative to steps 3-4: Acetyl-CoA + Malonyl-[acyl-carrier protein] <=> Acetoacetyl-[acp]. Acetyl-CoA + Malonyl-[acyl-carrier protein] <=> Acetoacetyl-[acp] + CoA + CO2 (R10707, EC 2.3.1.180). Catalysed by 3-oxoacyl-[acyl-carrier-protein] synthase III: fabH (AI2BBH_19090).

Reaction sequence 52 (genes listed for only part of it)
(1) UDP <=> dUDP. dUDP + Thioredoxin disulfide + H2O <=> Thioredoxin + UDP (R02018, EC 1.17.4.1). Catalysed by ribonucleoside-diphosphate reductase alpha chain: AI2BBH_09330.
(2) dUDP <=> dUTP. Reaction R02331. No gene is listed for this step.
(3) dUTP <=> dUMP. dUTP + H2O <=> dUMP + Diphosphate (R02100, EC 3.6.1.23). Catalysed by dUTP diphosphatase: dut (AI2BBH_09690).
(4) dUMP <=> dTMP. dUMP + 5,10-Methylenetetrahydrofolate <=> Dihydrofolate + dTMP (R02101, EC 2.1.1.45). Catalysed by thymidylate synthase: thyA (AI2BBH_05340).
(5) dTMP <=> dTDP. ATP + dTMP <=> ADP + dTDP (R02094, EC 2.7.4.9). Catalysed by dTMP kinase: AI2BBH_02310.
(6) dTDP <=> dTTP. Reaction R02093. No gene is listed for this step.

Reaction sequence 53 (genes listed for only part of it)
(1) D-Fructose 6-phosphate <=> D-Glucosamine 6-phosphate. L-Glutamine + D-Fructose 6-phosphate <=> L-Glutamate + D-Glucosamine 6-phosphate (R00768, EC 2.6.1.16). Catalysed by glutamine---fructose-6-phosphate transaminase (isomerizing): glmS (AI2BBH_23450).
(2) D-Glucosamine 6-phosphate <=> alpha-D-Glucosamine 1-phosphate. Reaction R02060. No gene is listed for this step.
(3) alpha-D-Glucosamine 1-phosphate <=> N-Acetyl-alpha-D-glucosamine 1-phosphate. Reaction R05332. No gene is listed for this step.
(4) N-Acetyl-alpha-D-glucosamine 1-phosphate <=> UDP-N-acetyl-alpha-D-glucosamine. Reaction R00416. No gene is listed for this step.
(5) UDP-N-acetyl-alpha-D-glucosamine <=> UDP-N-acetyl-3-(1-carboxyvinyl)-D-glucosamine. Phosphoenolpyruvate + UDP-N-acetyl-alpha-D-glucosamine <=> UDP-N-acetyl-3-(1-carboxyvinyl)-D-glucosamine + Orthophosphate (R00660, EC 2.5.1.7). Catalysed by UDP-N-acetylglucosamine 1-carboxyvinyltransferase: murA (AI2BBH_09820).
(6) UDP-N-acetyl-3-(1-carboxyvinyl)-D-glucosamine <=> UDP-N-acetylmuramate. UDP-N-acetylmuramate + NAD+ <=> UDP-N-acetyl-3-(1-carboxyvinyl)-D-glucosamine + NADH + H+ (R03191, EC 1.3.1.98). Catalysed by UDP-N-acetylmuramate dehydrogenase: murB (AI2BBH_02480). Alternatively: UDP-N-acetylmuramate + NADP+ <=> UDP-N-acetyl-3-(1-carboxyvinyl)-D-glucosamine + NADPH + H+ (R03192, EC 1.3.1.98). Catalysed by UDP-N-acetylmuramate dehydrogenase: murB.

Reaction sequence 54
(1) Chorismate <=> Prephenate (R01715, EC 5.4.99.5). Catalysed by chorismate mutase: AI2BBH_16120.
(2) Prephenate <=> Phenylpyruvate. Prephenate <=> Phenylpyruvate + H2O + CO2 (R01373, EC 4.2.1.51). Catalysed by prephenate dehydratase: pheA (AI2BBH_16090).
(3) Phenylpyruvate <=> L-Phenylalanine. L-Phenylalanine + 2-Oxoglutarate <=> Phenylpyruvate + L-Glutamate (R00694, EC 2.6.1.1, 2.6.1.9). Catalysed by aspartate aminotransferase: aspC2 (AI2BBH_09410); histidinol-phosphate aminotransferase: hisC.

Reaction sequence 55
(1) Chorismate <=> Prephenate. Reaction R01715 (AI2BBH_16120), as in step 1 of reaction sequence 54.
(2) Prephenate <=> 3-(4-Hydroxyphenyl)pyruvate. Prephenate + NAD+ <=> 3-(4-Hydroxyphenyl)pyruvate + CO2 + NADH + H+ (R01728, EC 1.3.1.12). Catalysed by prephenate dehydrogenase: tyrA (AI2BBH_16110).
(3) 3-(4-Hydroxyphenyl)pyruvate <=> L-Tyrosine. L-Tyrosine + 2-Oxoglutarate <=> 3-(4-Hydroxyphenyl)pyruvate + L-Glutamate (R00734, EC 2.6.1.1, 2.6.1.9). Catalysed by aspartate aminotransferase: aspC2; histidinol-phosphate aminotransferase: hisC.

Reaction sequence 56
(1) Dimethylallyl diphosphate + Isopentenyl diphosphate <=> Geranyl diphosphate. Dimethylallyl diphosphate + Isopentenyl diphosphate <=> Diphosphate + Geranyl diphosphate (R01658, EC 2.5.1.1). Catalysed by geranylgeranyl diphosphate synthase, type II: AI2BBH_18370.
(2) Geranyl diphosphate + Isopentenyl diphosphate <=> trans,trans-Farnesyl diphosphate. Geranyl diphosphate + Isopentenyl diphosphate <=> Diphosphate + trans,trans-Farnesyl diphosphate (R02003, EC 2.5.1.10). Catalysed by geranylgeranyl diphosphate synthase, type II: AI2BBH_18370.
(3) trans,trans-Farnesyl diphosphate + Isopentenyl diphosphate <=> Geranylgeranyl diphosphate. trans,trans-Farnesyl diphosphate + Isopentenyl diphosphate <=> Diphosphate + Geranylgeranyl diphosphate (R02061, EC 2.5.1.29). Catalysed by geranylgeranyl diphosphate synthase, type II: AI2BBH_18370.

Reaction sequence 57 (genes listed for only part of it)
(1) IMP <=> N6-(1,2-Dicarboxyethyl)-AMP. GTP + IMP + L-Aspartate <=> GDP + Orthophosphate + N6-(1,2-Dicarboxyethyl)-AMP (R01135, EC 6.3.4.4). Catalysed by adenylosuccinate synthase: purA (AI2BBH_12740).
(2) N6-(1,2-Dicarboxyethyl)-AMP <=> AMP. N6-(1,2-Dicarboxyethyl)-AMP <=> Fumarate + AMP (R01083, EC 4.3.2.2). Catalysed by adenylosuccinate lyase: AI2BBH_04170.
(3) AMP <=> ADP. ATP + AMP <=> 2 ADP (R00127, EC 2.7.4.3). Catalysed by adenylate kinase: adk (AI2BBH_03180).
(4) ADP <=> ATP. Reaction R00331. No gene is listed for this step.

Reaction sequence 58 (genes listed for only part of it)
(1) UMP <=> UDP. ATP + UMP <=> ADP + UDP (R00158, EC 2.7.4.22). Catalysed by uridylate kinase: pyrH (AI2BBH_11740).
(2) UDP <=> UTP. Reaction R00156. No gene is listed for this step.
(3) UTP <=> CTP. ATP + UTP + Ammonia <=> ADP + Orthophosphate + CTP (R00571, EC 6.3.4.2). Catalysed by CTP synthase: pyrG (AI2BBH_21820). Alternatively: ATP + UTP + L-Glutamine + H2O <=> ADP + Orthophosphate + CTP + L-Glutamate (R00573, EC 6.3.4.2). Catalysed by CTP synthase: pyrG.
(4) CTP <=> CDP. Reaction R00570. No gene is listed for this step.

Reaction sequence 59 (genes listed for only part of it)
(1) Tetrahydrofolate <=> 5,10-Methylenetetrahydrofolate. 5,10-Methylenetetrahydrofolate + Glycine + H2O <=> Tetrahydrofolate + L-Serine (R00945, EC 2.1.2.1). Catalysed by glycine hydroxymethyltransferase: glyA (AI2BBH_21920).
(2) 5,10-Methylenetetrahydrofolate <=> 5,10-Methenyltetrahydrofolate. 5,10-Methylenetetrahydrofolate + NADP+ <=> 5,10-Methenyltetrahydrofolate + NADPH (R01220, EC 1.5.1.5). Catalysed by methylenetetrahydrofolate dehydrogenase (NADP+) / methenyltetrahydrofolate cyclohydrolase: folD (AI2BBH_14760).
(3) 5,10-Methenyltetrahydrofolate <=> 10-Formyltetrahydrofolate. 5,10-Methenyltetrahydrofolate + H2O <=> 10-Formyltetrahydrofolate + H+ (R01655, EC 3.5.4.9). Catalysed by methylenetetrahydrofolate dehydrogenase (NADP+) / methenyltetrahydrofolate cyclohydrolase: folD.
(4) 10-Formyltetrahydrofolate <=> Tetrahydrofolate. Reaction R00943. No gene is listed for this step.

Reaction sequence 60
(1) Propanoyl-CoA <=> (S)-Methylmalonyl-CoA. ATP + Propanoyl-CoA + HCO3- <=> ADP + Orthophosphate + (S)-Methylmalonyl-CoA (R01859, EC 6.4.1.3). Catalysed by propionyl-CoA carboxylase beta subunit: AI2BBH_01440.
(2) (S)-Methylmalonyl-CoA <=> (R)-Methylmalonyl-CoA. (R)-Methylmalonyl-CoA <=> (S)-Methylmalonyl-CoA (R02765, EC 5.1.99.1). Catalysed by methylmalonyl-CoA/ethylmalonyl-CoA epimerase: AI2BBH_03030.

This pathway is Metabolic pathways - Alistipes indistinctus.
KEGG pathway ait01100
